One subsystem of bg11-EX_photon_e:127.48-EX_fe2_e:6.61eminus05-EX_fe3_e:6.02eminus05-wt_24h_30Context_Model (extrevaro/e-merlin), a genome-scale metabolic model of an organism or community that the file does not name: 9 reactions and 33 genes.
The model file names no subsystems; reactions are grouped by the subsystem or pathway that their identifiers have in BiGG, VMH, KEGG or MetaCyc, so a group may be only a fragment of its pathway.

1. D-fructose transport in via proton symport (periplasm)
   H+ [periplasm] + D-Fructose [periplasm] → H+ [cytosol] + D-Fructose [cytosol]
   Genes: SGL_RS13045

2. Glycine transport via ABC system
   H2O [cytosol] + ATP C10H12N5O13P3 [cytosol] + Glycine [periplasm] → ADP C10H12N5O10P2 [cytosol] + H+ [cytosol] + Phosphate [cytosol] + Glycine [cytosol]
   Genes: SGL_RS07665 and SGL_RS11390 and SGL_RS12165 and SGL_RS14000 and SGL_RS14915

3. Ammonia ireversible transport (periplasm)
   H+ [periplasm] + Ammonium [periplasm] → H+ [cytosol] + Ammonium [cytosol]
   Genes: SGL_RS03810 or SGL_RS15695 or SGL_RS16895

4. Photon transport ext
   Light [extracellular space] ⇌ Light [periplasm]

5. Photon transport pp
   Light [periplasm] ⇌ Light [cytosol]

6. Active co2 transporter facilitator (tilacoide)
   H2O [cytosol] + 3 H+ [cytosol] + NADPH [cytosol] + Plastoquinone [thylakoid lumen] + CO2 [periplasm] → NADP+ [cytosol] + 3 H+ [thylakoid lumen] + Bicarbonate [cytosol] + Plastoquinol [thylakoid lumen]
   Genes: SGL_RS02610 and SGL_RS06280 and SGL_RS06285 and SGL_RS06290 and SGL_RS06295 and SGL_RS08920 and SGL_RS09745 and SGL_RS09755 and SGL_RS09760 and SGL_RS09990 and SGL_RS10725 and SGL_RS10730 and SGL_RS10735 and SGL_RS11490 and SGL_RS15190 and SGL_RS16595 and SGL_RS16985 and SGL_RS16990 and SGL_RS16995 and SGL_RS17000

7. Glucosylglycerol ABC transporter (periplasm)
   H2O [cytosol] + ATP C10H12N5O13P3 [cytosol] + 2-(beta-D-Glucosyl)-sn-glycerol [periplasm] → ADP C10H12N5O10P2 [cytosol] + H+ [cytosol] + Phosphate [cytosol] + 2-(beta-D-Glucosyl)-sn-glycerol [cytosol]
   Genes: SGL_RS16640 and SGL_RS16645 and SGL_RS16650 and SGL_RS17635

8. L-serine transport via ABC system (periplasm)
   H2O [cytosol] + ATP C10H12N5O13P3 [cytosol] + L-Serine [periplasm] → ADP C10H12N5O10P2 [cytosol] + H+ [cytosol] + Phosphate [cytosol] + L-Serine [cytosol]
   Genes: SGL_RS07665 and SGL_RS11390 and SGL_RS12165 and SGL_RS14000 and SGL_RS14915

9. Sucrose ABC transporter (periplasm)
   H2O [cytosol] + ATP C10H12N5O13P3 [cytosol] + Sucrose C12H22O11 [periplasm] → ADP C10H12N5O10P2 [cytosol] + H+ [cytosol] + Phosphate [cytosol] + Sucrose C12H22O11 [cytosol]
   Genes: SGL_RS16640 and SGL_RS16645 and SGL_RS16650 and SGL_RS17635

Subsystem: Transport